Nucleotide sugar metabolism in Salmonella enterica subsp enterica serovar Agona str SL483
Subsystem of AGORA2 Salmonella enterica subsp enterica serovar Agona str SL483, a genome-scale metabolic model of Salmonella enterica subsp enterica serovar Agona str SL483, version 2.01. It holds 6 reactions and 15 genes.

1. GTP:alpha-D-glucose-1-phosphate guanylyltransferase (AGPGT)
   D-Glucose 1-phosphate + GTP + H+ => GDP-glucose + Diphosphate  (cytosol)
   Genes: SEAG_RS04965 or WP_000011576.1

2. CDP-3,6-dideoxy-D-glucose 2-epimerase (DDOGE)
   CDP-3,6-dideoxy-D-glucose <=> CDP-3,6-dideoxy-D-mannose  (cytosol)
   Genes: SEAG_RS19820 or WP_000866676.1

3. ADP:glucose-1-phosphate adenylyltransferase (G1PAT)
   ADP + D-Glucose 1-phosphate + H+ <=> ADP alpha-D-glucoside(2-) + phosphate  (cytosol)
   Genes: WP_001092269.1

4. Glucose-1-Phosphate Thymidylyltransferase (G1PTT), EC 2.7.7.24
   dTTP + D-Glucose 1-phosphate + H+ => dTDP-glucose(2-) + Diphosphate  (cytosol)
   Genes: WP_000857531.1 or WP_000676080.1 or SEAG_RS19835 or SEAG_RS10735

5. DTDPglucose 4, 6-Dehydratase (TDPGDH), EC 4.2.1.46
   dTDP-glucose(2-) => dTDP-4-dehydro-6-deoxy-alpha-D-glucose(2-) + H2O  (cytosol)
   Genes: SEAG_RS10745 or WP_000822143.1 or WP_000697849.1 or SEAG_RS19830

6. ATP:D-ribose-5-phosphate 1-phosphotransferase (R5PPT)
   ATP + alpha-D-Ribose 5-phosphate <=> ADP + H+ + D-Ribose 1,5-bisphosphate  (cytosol)
   Genes: WP_000068097.1 or SEAG_RS06815